Methionine Metabolism in Yarrowia lipolytica CLIB122
Subsystem of Ylipolytica (BioSystemsUM/merlinv4_paper), a genome-scale metabolic model of Yarrowia lipolytica CLIB122. It holds 16 reactions and 13 genes.

1. cystathione b lyase peroxisomal (CYSTLp), EC 4.4.1.8
   H2O + L_Cystathionine => L_Homocysteine + Ammonium + Pyruvate  (peroxisome)
   Genes: YALI0D00605g

2. homoserine O trans acetylase (HSERTA), EC 2.3.1.31
   Acetyl_CoA + L_Homoserine <=> Coenzyme_A + O Acetyl L homoserine  (cytoplasm)
   Genes: YALI0C24233g and YALI0E00836g

3. O acetylhomoserine thiol lyase (AHSERL), EC 2.5.1.49
   O Acetyl L homoserine + Methanethiol => H + Acetate + L_Methionine  (cytoplasm)
   Genes: YALI0D25168g

4. methionine adenosyltransferase (METAT), EC 2.5.1.6
   H2O + ATP + L_Methionine => Phosphate + Diphosphate + S Adenosyl L methionine  (cytoplasm)
   Genes: YALI0B14509g

5. diphthine synthase (DIPS), EC 2.1.1.98
   S Adenosyl L methionine + 2 3 Carboxy 3 aminopropyl L histidine => H + S Adenosyl L homocysteine + 2 3 Carboxy 3 methylammonio propyl L histidine  (cytoplasm)
   Genes: YALI0F17138g

6. adenosylhomocysteinase (AHCi), EC 3.3.1.1
   H2O + S Adenosyl L homocysteine => Adenosine + L_Homocysteine  (cytoplasm)
   Genes: YALI0F11759g

7. 5 methyltetrahydropteroyltriglutamate homocysteine S methyltransferase (MHPGLUT), EC 2.1.1.14
   L_Homocysteine + 5 Methyltetrahydropteroyltri L glutamate => L_Methionine + Tetrahydropteroyltri L glutamate  (cytoplasm)
   Genes: YALI0E12683g

8. Methionyl tRNA synthetase (METTRS), EC 6.1.1.10
   ATP + L_Methionine + tRNA Met => AMP + Diphosphate + L Methionyl tRNA Met  (cytoplasm)
   Genes: YALI0D03619g and YALI0F29843g

9. methionine synthase (METS), EC 2.1.1.13
   5_Methyltetrahydrofolate + L_Homocysteine => H + L_Methionine + 5 6 7 8 Tetrahydrofolate  (cytoplasm)
   Genes: YALI0E12683g

10. O acetylhomoserine thiol lyase (AHSERL2), EC 2.5.1.49
   O Acetyl L homoserine + Hydrogen_sulfide => H + Acetate + L_Homocysteine  (cytoplasm)
   Genes: YALI0D25168g

11. metb1 (METB1), EC 2.5.1.48
   O Acetyl L homoserine + L_Cysteine => H + Acetate + L_Cystathionine  (cytoplasm)
   Genes: YALI0D17402g

12. cystathionine g lyase (CYSTGL), EC 4.4.1.1
   H2O + L_Cystathionine => Ammonium + L_Cysteine + 2_Oxobutanoate  (cytoplasm)
   Genes: YALI0F05874g

13. O succinylhomoserine lyase elimination reversible (SHSL4r), EC 2.5.1.48, 4.2.99.9, 4.3.1
   H2O + O Succinyl L homoserine <=> H + Ammonium + 2_Oxobutanoate + Succinate  (cytoplasm)
   Genes: (YALI0C22088g) or (YALI0D17402g)

14. O succinylhomoserine lyase L cysteine (SHSL1), EC 2.5.1.48
   L_Cysteine + O Succinyl L homoserine => H + L_Cystathionine + Succinate  (cytoplasm)
   Genes: (YALI0C22088g) or (YALI0D17402g)

15. cystathionine b lyase (CYSTL), EC 4.4.1.8
   H2O + L_Cystathionine => Pyruvate + L_Homocysteine + Ammonium  (cytoplasm)
   Genes: YALI0D00605g

16. methionyl tRNA synthetase mitochondrial (METTRSm), EC 6.1.1.10
   ATP + L_Methionine + tRNA Met => AMP + Diphosphate + L Methionyl tRNA Met  (mitochondrion)
   Genes: YALI0D03619g and YALI0F29843g

Genes: YALI0F11759g, YALI0D25168g, YALI0F05874g, YALI0D00605g, YALI0F17138g, YALI0C24233g, YALI0E00836g, YALI0B14509g, YALI0D17402g, YALI0D03619g, YALI0F29843g, YALI0E12683g, YALI0C22088g